One subsystem of bin52.mdl (vicru93/Community-scale-metabolic-modelling-in-AD), a genome-scale metabolic model of an organism or community that the file does not name: 8 reactions and 15 genes.
The model file names no subsystems; reactions are grouped by the subsystem or pathway that their identifiers have in BiGG, VMH, KEGG or MetaCyc, so a group may be only a fragment of its pathway.

1. UDP-N-acetylmuramate:NADP+ oxidoreductase, EC 1.1.1.158, 1.3.1.98
   NADP + UDP-MurNAc <=> NADPH + H+ + UDP-N-acetylglucosamine enolpyruvate  (cytosol)
   Genes: (bin52_SPAdes_re-assembly_contigs.fa_assembly.RAST.CDS.1146_mRNA and bin52_SPAdes_re-assembly_contigs.fa_assembly.RAST.CDS.1146) or bin52_SPAdes_re-assembly_contigs.fa_assembly.RAST.CDS.1146

2. Acetyl-CoA:D-glucosamine-1-phosphate N-acetyltransferase, EC 2.3.1.157
   Acetyl-CoA + D-Glucosamine1-phosphate => CoA + H+ + N-Acetyl-D-glucosamine1-phosphate  (cytosol)
   Genes: bin52_SPAdes_re-assembly_contigs.fa_assembly.RAST.CDS.1222

3. UTP:N-acetyl-alpha-D-glucosamine-1-phosphate uridylyltransferase, EC 2.7.7.23
   UTP + N-Acetyl-D-glucosamine1-phosphate => PPi + UDP-N-acetylglucosamine  (cytosol)
   Genes: bin52_SPAdes_re-assembly_contigs.fa_assembly.RAST.CDS.1222

4. UDP-N-acetyl-D-glucosamine 2-epimerase, EC 3.2.1.183, 5.1.3.14
   H2O + UDP-N-acetylglucosamine => UDP + N-Acetyl-D-mannosamine  (cytosol)
   Genes: bin52_SPAdes_re-assembly_contigs.fa_assembly.RAST.CDS.851_mRNA and bin52_SPAdes_re-assembly_contigs.fa_assembly.RAST.CDS.851

5. UDP-N-acetyl-D-glucosamine 2-epimerase, EC 5.1.3.14
   UDP-N-acetylglucosamine <=> UDP-N-acetyl-D-mannosamine  (cytosol)
   Genes: bin52_SPAdes_re-assembly_contigs.fa_assembly.RAST.CDS.851_mRNA and bin52_SPAdes_re-assembly_contigs.fa_assembly.RAST.CDS.851

6. Phosphoenolpyruvate:UDP-N-acetyl-D-glucosamine 1-carboxyvinyl-transferase, EC 2.5.1.7
   UDP-N-acetylglucosamine + Phosphoenolpyruvate => Phosphate + UDP-N-acetylglucosamine enolpyruvate  (cytosol)
   Genes: bin52_SPAdes_re-assembly_contigs.fa_assembly.RAST.CDS.1231 and bin52_SPAdes_re-assembly_contigs.fa_assembly.RAST.CDS.1307 and bin52_SPAdes_re-assembly_contigs.fa_assembly.RAST.CDS.1231_mRNA and bin52_SPAdes_re-assembly_contigs.fa_assembly.RAST.CDS.432_mRNA and bin52_SPAdes_re-assembly_contigs.fa_assembly.RAST.CDS.1307_mRNA and bin52_SPAdes_re-assembly_contigs.fa_assembly.RAST.CDS.432

7. D-Glucosamine 1-phosphate 1,6-phosphomutase, EC 5.4.2.10
   D-Glucosamine1-phosphate <=> D-Glucosamine phosphate  (cytosol)
   Genes: bin52_SPAdes_re-assembly_contigs.fa_assembly.RAST.CDS.815 and bin52_SPAdes_re-assembly_contigs.fa_assembly.RAST.CDS.815_mRNA

8. D-glucosamine-6-phosphate aminohydrolase (ketol isomerizing), EC 3.5.99.6
   H2O + D-Glucosamine phosphate => NH3 + D-fructose-6-phosphate  (cytosol)
   Genes: bin52_SPAdes_re-assembly_contigs.fa_assembly.RAST.CDS.804 and bin52_SPAdes_re-assembly_contigs.fa_assembly.RAST.CDS.804_mRNA

Genes: bin52_SPAdes_re-assembly_contigs.fa_assembly.RAST.CDS.851_mRNA, bin52_SPAdes_re-assembly_contigs.fa_assembly.RAST.CDS.851, bin52_SPAdes_re-assembly_contigs.fa_assembly.RAST.CDS.804, bin52_SPAdes_re-assembly_contigs.fa_assembly.RAST.CDS.804_mRNA, bin52_SPAdes_re-assembly_contigs.fa_assembly.RAST.CDS.1146_mRNA, bin52_SPAdes_re-assembly_contigs.fa_assembly.RAST.CDS.1146, bin52_SPAdes_re-assembly_contigs.fa_assembly.RAST.CDS.1231, bin52_SPAdes_re-assembly_contigs.fa_assembly.RAST.CDS.1307, bin52_SPAdes_re-assembly_contigs.fa_assembly.RAST.CDS.1231_mRNA, bin52_SPAdes_re-assembly_contigs.fa_assembly.RAST.CDS.432_mRNA, bin52_SPAdes_re-assembly_contigs.fa_assembly.RAST.CDS.1307_mRNA, bin52_SPAdes_re-assembly_contigs.fa_assembly.RAST.CDS.432, bin52_SPAdes_re-assembly_contigs.fa_assembly.RAST.CDS.1222, bin52_SPAdes_re-assembly_contigs.fa_assembly.RAST.CDS.815, bin52_SPAdes_re-assembly_contigs.fa_assembly.RAST.CDS.815_mRNA

Subsystem: Amino sugar and nucleotide sugar metabolism